mcadre_results (LewisLabUCSD/iCHO3K): IMP Biosynthesis
Organism: Homo sapiens
10 reactions and 6 genes.

reaction | equation | compartment | EC | gene rule | PMID
GLUPRT: glutamine phosphoribosyldiphosphate amidotransferase | L-Glutamine + H2O + 5-Phospho-alpha-D-ribose 1-diphosphate => L-Glutamate + Diphosphate + 5-Phospho-beta-D-ribosylamine | cytosol | 2.4.2.14 | PPAT | -
PRAGSr: phosphoribosylglycinamide synthase | ATP + Glycine + 5-Phospho-beta-D-ribosylamine <=> ADP + N1-(5-Phospho-D-ribosyl)glycinamide + H+ + Phosphate | cytosol | 6.3.4.13 | (GART) or (GART) | -
GARFT: phosphoribosylglycinamide formyltransferase | 10-Formyltetrahydrofolate + N1-(5-Phospho-D-ribosyl)glycinamide <=> N2-Formyl-N1-(5-phospho-D-ribosyl)glycinamide + H+ + 5,6,7,8-Tetrahydrofolate | cytosol | 2.1.2.2 | (GART) or (GART) | -
PRFGS: phosphoribosylformylglycinamidine synthase | ATP + N2-Formyl-N1-(5-phospho-D-ribosyl)glycinamide + L-Glutamine + H2O => ADP + 2-(Formamido)-N1-(5-phospho-D-ribosyl)acetamidine + L-Glutamate + H+ + Phosphate | cytosol | 6.3.5.3 | PFAS | -
PRAIS: phosphoribosylaminoimidazole synthase | ATP + 2-(Formamido)-N1-(5-phospho-D-ribosyl)acetamidine => ADP + 5-amino-1-(5-phospho-D-ribosyl)imidazole + 2 H+ + Phosphate | cytosol | 6.3.3.1 | (GART) or (GART) | -
AIRCr: phosphoribosylaminoimidazole carboxylase | 5-amino-1-(5-phospho-D-ribosyl)imidazole + CO2 <=> 5-amino-1-(5-phospho-D-ribosyl)imidazole-4-carboxylate + H+ | cytosol | 4.1.1.21 | PAICS | -
PRASCS: phosphoribosylaminoimidazolesuccinocarboxamide synthase | 5-amino-1-(5-phospho-D-ribosyl)imidazole-4-carboxylate + L-Aspartate + ATP <=> (S)-2-[5-Amino-1-(5-phospho-D-ribosyl)imidazole-4-carboxamido]succinate + ADP + H+ + Phosphate | cytosol | - | PAICS | -
ADSL2: adenylosuccinate lyase | (S)-2-[5-Amino-1-(5-phospho-D-ribosyl)imidazole-4-carboxamido]succinate => 5-Amino-1-(5-Phospho-D-ribosyl)imidazole-4-carboxamide + Fumarate | cytosol | - | (ADSL) or (ADSL) | -
AICART: phosphoribosylaminoimidazolecarboxamide formyltransferase | 10-Formyltetrahydrofolate + 5-Amino-1-(5-Phospho-D-ribosyl)imidazole-4-carboxamide <=> 5-Formamido-1-(5-phospho-D-ribosyl)imidazole-4-carboxamide + 5,6,7,8-Tetrahydrofolate | cytosol | 2.1.2.3 | ATIC | -
IMPC: IMP cyclohydrolase | H2O + IMP <=> 5-Formamido-1-(5-phospho-D-ribosyl)imidazole-4-carboxamide | cytosol | 2.1.2.3, 3.5.4.10 | ATIC | -